Arginine and proline metabolism in Prevotella micans DSM 21469 JCM 16134
Subsystem of EMBL GEMs Prevotella micans DSM 21469 JCM 16134, a genome-scale metabolic model of Prevotella micans DSM 21469 JCM 16134. It holds 4 reactions and 5 genes.
The model file names no subsystems; reactions are grouped by the subsystem or pathway that their identifiers have in BiGG, VMH, KEGG or MetaCyc, so a group may be only a fragment of its pathway.

- H2O + L-Prolinylglycine → Glycine + L-Proline in the cytosol. Aminopeptidase (pro-gly), encoded by WP_006952491.1 or WP_006953178.1.
- L-Arginine + H+ → Agmatine + CO2 in the cytosol. Arginine decarboxylase (EC 4.1.1.19), encoded by WP_006952007.1.
- 2 ATP + L-Glutamine + H2O + Bicarbonate → 2 ADP + Carbamoyl phosphate + L-Glutamate + 2 H+ + Phosphate in the cytosol. Carbamoyl-phosphate synthase (glutamine-hydrolysing) (EC 6.3.5.5), encoded by WP_006952196.1 or (WP_006952196.1 and WP_006952197.1).
- H2O + Nicotinamide adenine dinucleotide phosphate + Succinic semialdehyde → 2 H+ + Nicotinamide adenine dinucleotide phosphate - reduced + Succinate in the cytosol. Succinate-semialdehyde dehydrogenase (NADP) (EC 1.2.1.79), no gene assigned.